One subsystem of AGORA2 Escherichia coli KTE88, a genome-scale metabolic model of Escherichia coli KTE88, version 2.01: 16 reactions and 30 genes.

reaction | equation | compartment | EC | gene rule | PMID
2-Hydroxybutyrate:NAD+ Oxidoreductase | 2-Hydroxybutyrate + Nicotinamide adenine dinucleotide ⇌ 2-Oxobutanoate + proton + Nicotinamide adenine dinucleotide - reduced | cytosol | 1.1.1.27 | WGS_RS05965 or WGS_RS22435 | -
2-Oxobutanoate formate lyase | 2-Oxobutanoate + Coenzyme A → Formate + Propanoyl-CoA | cytosol | 2.3.1.54 | (WGS_RS04185 or WGS_RS19750 or WGS_RS08500) or WGS_RS08500 | -
2-Methylcitrate Synthase | Water + Oxaloacetate + Propanoyl-CoA → 2-methylcitrate(3-) + Coenzyme A + proton | cytosol | 2.3.3.5 | (WGS_RS22085 or WP_001285889.1) or WGS_RS03885 | -
2-methylcitrate dehydratase | 2-methylcitrate(3-) → (Z)-but-2-ene-1,2,3-tricarboxylate + Water | cytosol | 4.2.1.79 | WGS_RS22080 or WP_001275854.1 | -
2-methylisocitrate dehydratase | (Z)-but-2-ene-1,2,3-tricarboxylate + Water → (2S,3R)-3-hydroxybutane-1,2,3-tricarboxylate | cytosol | 4.2.1.99 | - | -
methylisocitrate lyase | (2S,3R)-3-hydroxybutane-1,2,3-tricarboxylate ⇌ Pyruvate + Succinate | cytosol | 4.1.3.30 | WP_000052185.1 or WGS_RS22090 | -
Malonyl CoA pyruvate carboxytransferase | Malonyl-CoA + Pyruvate ⇌ Acetyl-CoA + Oxaloacetate | cytosol | - | WGS_RS02605 | -
S 2 Methyl 3 oxopropanoyl CoA pyruvate carboxyltransferase | (S)-methylmalonyl-CoA(5-) + Pyruvate ⇌ Oxaloacetate + Propanoyl-CoA | cytosol | - | WGS_RS02605 | -
Propanoyl-CoA:acetyl-CoA C-acyltransferase | choloyl-CoA(4-) + Propanoyl-CoA ⇌ 3alpha,7alpha,12alpha-trihydroxy-24-oxo-5beta-cholestan-26-oyl-CoA(4-) + Coenzyme A | cytosol | - | WGS_RS22060 or WP_001350210.1 | -
Phosphate acetyltransferase | hydrogenphosphate + Propanoyl-CoA → Coenzyme A + Propanoyl phosphate | cytosol | 2.3.1.8 | WP_000086709.1 or WGS_RS12625 | -
Propionate kinase | ADP + Propanoyl phosphate ⇌ ATP + Propionate | cytosol | 2.7.2.1 | (WP_000095707.1 or WGS_RS08495 or WGS_RS12630) or WGS_RS08495 or WGS_RS08495 | -
Acetate Coenzyme A Ligase (ADP-Forming) | ATP + Coenzyme A + Propionate → ADP + hydrogenphosphate + Propanoyl-CoA | cytosol | 6.2.1.13 | (WP_000078222.1 or WGS_RS03530) and (WGS_RS22075 or WP_000010242.1) | -
Acetyl Coenzyme A Synthase (Propionate) | ATP + Coenzyme A + Propionate → AMP + Propanoyl-CoA + Diphosphate | cytosol | 6.2.1.17 | WP_000010242.1 or WGS_RS22075 | -
3-Hydroxypropionate Dehydrogenase | 3-hydroxypropionate + Nicotinamide adenine dinucleotide ⇌ proton + 3-oxopropanoate + Nicotinamide adenine dinucleotide - reduced | cytosol | 1.1.1.59 | WGS_RS16490 | -
3-Oxopropanoate:NADP+ oxidoreductase (decarboxylating, CoA-acetylating) | Coenzyme A + 3-oxopropanoate + Nicotinamide adenine dinucleotide phosphate ⇌ proton + Malonyl-CoA + Nicotinamide adenine dinucleotide phosphate - reduced | cytosol | - | WP_000799949.1 or WP_001289178.1 or WGS_RS06830 | -
Acetoacetyl Coenzyme A:Acetate Coa-Transferase | Acetoacetate + ATP + Coenzyme A → Acetoacetyl-CoA + AMP + Diphosphate | cytosol | 6.2.1.16 | (WGS_RS15290 or WP_001295492.1) and unknown gene | -

Subsystem: Propanoate metabolism